PC (cumbof/muODE): L-leucine degradation IV (Stickland reaction)
Organism: an organism or community that the file does not name
3 reactions and 1 gene.

1. L-Leucine:2-oxoglutarate aminotransferase, EC 2.6.1.42
   2-Oxoglutarate + L-Leucine ⇌ L-Glutamate + 4MOP  (cytosol)
   Genes: CP102288_1_30
   KEGG R01090; MetaNetX MNXR96229

2. L-Valine:2-oxoglutarate aminotransferase, EC 2.6.1.42
   2-Oxoglutarate + L-Valine ⇌ L-Glutamate + 3-Methyl-2-oxobutanoate  (cytosol)
   Genes: CP102288_1_30
   KEGG R01214; MetaNetX MNXR96230

3. L-Isoleucine:2-oxoglutarate aminotransferase, EC 2.6.1.42
   2-Oxoglutarate + L-Isoleucine ⇌ L-Glutamate + 3MOP  (cytosol)
   Genes: CP102288_1_30
   KEGG R02199; MetaNetX MNXR96228